L-ornithine biosynthesis II in Ectocarpus
Subsystem of phaeogem Ectocarpus sp6 SP, a genome-scale metabolic model of Ectocarpus. It holds 4 reactions and 4 genes.

1. L-Glutamate:NAD+ oxidoreductase (deaminating) (GLUTAMATE-DEHYDROGENASE-NADP+-RXN)
   NAD(P)+ + H2O + L-glutamate ⇌ NAD(P)H + 2-oxoglutarate + ammonium + H+  (cytosol)
   Genes: Ecto_sp6_S_contig52_13760_1

2. Ornithine--oxo-glutarate aminotransferase (ORNITHINE-GLU-AMINOTRANSFERASE-RXN)
   L-ornithine + 2-oxoglutarate ⇌ L-glutamate + L-glutamate-5-semialdehyde  (cytosol)
   Genes: Ecto_sp6_S_contig40_11681_1

3. ATP:L-glutamate 5-phosphotransferase (GLUTKIN-RXN)
   L-glutamate + ATP → γ-L-glutamyl 5-phosphate + ADP  (cytosol)
   Genes: (Ecto_sp6_S_contig3_9090_1) or (Ecto_sp6_S_contig37_10761_1)

4. L-Glutamate-5-semialdehyde:NADP+ 5-oxidoreductase (phosphorylationg) (GLUTSEMIALDEHYDROG-RXN)
   γ-L-glutamyl 5-phosphate + NADPH + H+ → L-glutamate-5-semialdehyde + phosphate + NADP+  (cytosol)
   Genes: Ecto_sp6_S_contig37_10761_1

Genes: Ecto_sp6_S_contig52_13760_1, Ecto_sp6_S_contig3_9090_1, Ecto_sp6_S_contig37_10761_1, Ecto_sp6_S_contig40_11681_1